1235790.0 (lanl/friendlyNets): One carbon pool by folate
Organism: Eubacterium sp. 14-2
9 reactions and 8 genes.
The model file names no subsystems; reactions are grouped by the subsystem or pathway that their identifiers have in BiGG, VMH, KEGG or MetaCyc, so a group may be only a fragment of its pathway.

1. 5-methyltetrahydrofolate:NADP+ oxidoreductase (rxn00910_c0), EC 1.5.1.20
   5-Methyltetrahydrofolate + NADP ⇌ 5-10-Methylenetetrahydrofolate + NADPH + H+  (cytosol)
   Genes: EOT27613.1

2. 5,10-methylenetetrahydrofolate:NADP+ oxidoreductase (rxn00907_c0), EC 1.5.1.5
   NADP + 5-10-Methylenetetrahydrofolate ⇌ 5-10-Methenyltetrahydrofolate + NADPH  (cytosol)
   Genes: EOT27833.1

3. 5,10-Methenyltetrahydrofolate 5-hydrolase(decyclizing) (rxn01211_c0), EC 3.5.4.9
   H2O + 5-10-Methenyltetrahydrofolate ⇌ H+ + 10-Formyltetrahydrofolate  (cytosol)
   Genes: EOT27833.1

4. rxn03005 (rxn03005_c0), EC 2.1.2.2
   N-Formyl-GAR + 2 H+ + Tetrahydrofolate ⇌ GAR + H2O + 5-10-Methenyltetrahydrofolate  (cytosol)
   Genes: EOT24607.1

5. S-Aminomethyldihydrolipoylprotein:(6S)-tetrahydrofolate aminomethyltransferase (ammonia-forming) (rxn01652_c0), EC 2.1.2.10
   H2O + 5-10-Methenyltetrahydrofolate ⇌ H+ + 5-Formyltetrahydrofolate  (cytosol)
   Genes: EOT26692.1

6. 5-Formyltetrahydrofolate cyclo-ligase (ADP-forming) (rxn01653_c0), EC 6.3.3.2
   5-Formyltetrahydrofolate + ATP → ADP + Phosphate + 5-10-Methenyltetrahydrofolate  (cytosol)
   Genes: EOT27234.1

7. Formate:tetrahydrofolate ligase (ADP-forming) (rxn00690_c0), EC 6.3.4.3
   ATP + Formate + Tetrahydrofolate → ADP + Phosphate + 10-Formyltetrahydrofolate  (cytosol)
   Genes: EOT27834.1

8. 5,6,7,8-Tetrahydrofolate:NADP+ oxidoreductase (rxn00686_c0), EC 1.5.1.3
   NADP + Tetrahydrofolate ⇌ NADPH + H+ + Dihydrofolate  (cytosol)
   Genes: EOT26642.1 or EOT26600.1

9. Dihydrofolate:NADP+ oxidoreductase (rxn01602_c0), EC 1.5.1.3
   Dihydrofolate + NADP ⇌ Folate + NADPH + H+  (cytosol)
   Genes: EOT26642.1 or EOT26600.1

Genes: EOT27613.1, EOT27833.1, EOT27234.1, EOT27834.1, EOT24607.1, EOT26692.1, EOT26642.1, EOT26600.1